Exchange and demand reactions in Chlorobium phaeovibrioides DSM 265
Subsystem of KBase model GCF_000016085.1, a genome-scale metabolic model of Chlorobium phaeovibrioides DSM 265. It holds 58 reactions.

Boundary reactions, extracellular space, leaves the system: CO2; Gly-Gln; Vitamin B12r; Gly-Tyr; Gly-Phe; ala-L-asp-L; Gly-Cys; Gly-Leu; ala-L-glu-L; Salicin; Sorbitol; Dulcose; D-Mannose; gly-glu-L; D-Mannitol; Sucrose; met-L-ala-L; Maltose; HYXN; Ala-His; Ursin; Gly-Met; Cys-Gly; ala-L-Thr-L; 4-Hydroxy-benzylalcohol; Ala-Gln; Cbl; L-alanylglycine; Ala-Leu; gly-pro-L; gly-asn-L; GLUM; gly-asp-L; TRHL; N-Acetyl-D-glucosamine; Vitamin B12; D-Fructose.

Boundary reactions, extracellular space, both ways: Fe2+; Co2+; Zn2+; Mg; Cl-; Mn2+; fe3; D-Glucose; NH3; Na+; Phosphate; Ca2+; K+; O2; H+; H2O; Sulfate; Cu2+.

Boundary reactions, cytosol, leaves the system: glycogen(n-1); S-Adenosyl-4-methylthio-2-oxobutanoate; Biomass.